One subsystem of B_producta (DriesClose/Validation-PaRMMoSaHN), a genome-scale metabolic model of an organism or community that the file does not name: 7 reactions and 2 genes.

- H2O + L-Cysteine => H+ + Pyruvate + NH3 + H2S in the cytosol. L-Cysteine hydrogen-sulfide-lyase (deaminating; pyruvate-forming) (EC 4.4.1.1, 4.2.1.15), encoded by OCPOBL_12685 or OCPOBL_19715.
- H2O + L-Cystine <=> Pyruvate + NH3 + Thiocysteine in the cytosol. L-Cystine L-Cysteine-lyase (deaminating) (EC 4.4.1.1, 4.2.1.15), encoded by OCPOBL_12685 or OCPOBL_19715.
- H2O + Cystathionine => Pyruvate + NH3 + Homocysteine in the cytosol. Cystathionine L-homocysteine-lyase (deaminating) (EC 4.4.1.13, 4.4.1.6, 4.4.1.8), encoded by OCPOBL_12685.
- H2O + Selenocystathionine => Pyruvate + NH3 + Selenohomocysteine in the cytosol. Selenocystathionine L-homocysteine-lyase (deaminating) (EC 4.4.1.13, 4.4.1.6, 4.4.1.8), encoded by OCPOBL_12685.
- H2O + H+ + S-Alkyl-L-cysteine => Pyruvate + NH3 + Alkyl thiol in the cytosol. S-Alkyl-L-cysteine alkylthiol-lyase (deaminating) (EC 4.4.1.13, 4.4.1.6, 4.4.1.8), encoded by OCPOBL_12685.
- H2O + H+ + S-Aryl-L-cysteine => Pyruvate + NH3 + RSH in the cytosol. RS-CH2-CH(NH3+)COO- thiol-lyase (deaminating) (EC 4.4.1.13, 4.4.1.6, 4.4.1.8), encoded by OCPOBL_12685.
- H2O + (2R)-2-azaniumyl-4-{[(2R)-2-azaniumyl-2-carboxylatoethyl]sulfanyl}butanoate => Pyruvate + NH3 + Homocysteine in the cytosol. L-cystathionine L-homocysteine-lyase (deaminating; pyruvate-forming) (EC 4.4.1.13, 4.4.1.6, 4.4.1.8), encoded by OCPOBL_12685.

Genes: OCPOBL_12685, OCPOBL_19715

Subsystem: glucosinolate biosynthesis from dihomomethionine